One subsystem of Geobacter_mEmC_12_nex (diana-sz/community_ecms), a genome-scale metabolic model of an organism or community that the file does not name: 536 reactions (part 1 of 3).

- Acetate [extracellular space] + H+ [extracellular space] <=> Acetate [cytosol] + H+ [cytosol]. ACt2, no gene assigned.
- Acetate + ATP C10H12N5O13P3 <=> Acetyl phosphate + ADP C10H12N5O10P2 in the cytosol. Acetate kinase (EC 2.7.2.1, 2.7.2.15), no gene assigned.
- Acetyl-CoA + Phosphate <=> Acetyl phosphate + CoA in the cytosol. Phosphotransacetylase (EC 2.3.1.8), no gene assigned.
- Acetate + Succinyl-CoA => Acetyl-CoA + Succinate in the cytosol. ATO, no gene assigned.
- Acetyl-CoA + Acyl carrier Protein => Acetyl acyl-carrier protein + CoA in the cytosol. AACPAT, no gene assigned.
- Acetyl acyl-carrier protein + H+ + Malonyl acyl carrier protein => Acetoacetyl acyl carrier protein + Acyl carrier Protein + CO2 in the cytosol. ACMAT1, no gene assigned.
- Acetoacetyl acyl carrier protein + H+ + NADPH => 3R 3 Hydroxybutanoyl acyl carrier protein + NADP+ in the cytosol. 3R 3 Hydroxybutanoyl acyl carrier proteinNADP oxidoreductase, no gene assigned.
- 3R 3 Hydroxybutanoyl acyl carrier protein => But 2 enoyl acyl carrier protein + H2O in the cytosol. 3R 3 Hydroxybutanoyl acyl carrier protein hydro lyase, no gene assigned.
- But 2 enoyl acyl carrier protein + H+ + NADH => Butyryl acyl carrier protein + NAD+ in the cytosol. Butyryl acyl carrier proteinmalonyl CoA C acyltransferase, no gene assigned.
- Butyryl acyl carrier protein + H+ + Malonyl acyl carrier protein => 3 Oxohexanoyl acyl carrier protein + Acyl carrier Protein + CO2 in the cytosol. Butyryl acyl carrier proteinmalonyl acyl carrier proteinC acyltransferase decarboxylating, no gene assigned.
- 3 Oxohexanoyl acyl carrier protein + H+ + NADPH => 3 Hydroxyhexanoyl acp + NADP+ in the cytosol. 3R 3 Hydroxyhexanoyl acyl carrier proteinNADP oxidoreductase, no gene assigned.
- 3 Hydroxyhexanoyl acp => Trans Hex 2 enoyl acp + H2O in the cytosol. 3R 3 Hydroxybutanoyl acyl carrier protein hydro lyase, no gene assigned.
- Trans Hex 2 enoyl acp + H+ + NADH => Hexanoyl acyl carrier protein + NAD+ in the cytosol. Hexanoyl acyl carrier proteinmalonyl CoA C acyltransferase, no gene assigned.
- H+ + Hexanoyl acyl carrier protein + Malonyl acyl carrier protein => 3 Oxooctanoyl acyl carrier protein + Acyl carrier Protein + CO2 in the cytosol. Hexanoyl acyl carrier proteinmalonyl acyl carrier protein C acyltransferase, no gene assigned.
- 3 Oxooctanoyl acyl carrier protein + H+ + NADPH => 3 Hydroxyoctanoyl acyl carrier protein + NADP+ in the cytosol. 3R 3 Hydroxyoctanoyl acyl carrier proteinNADP oxidoreductase, no gene assigned.
- 3 Hydroxyoctanoyl acyl carrier protein => Trans Oct 2 enoyl acp + H2O in the cytosol. 3R 3 Hydroxybutanoyl acyl carrier protein hydro lyase, no gene assigned.
- Trans Oct 2 enoyl acp + H+ + NADH => NAD+ + Octanoyl acyl carrier protein in the cytosol. Octanoyl acyl carrier proteinmalonyl CoA C acyltransferase, no gene assigned.
- H+ + Malonyl acyl carrier protein + Octanoyl acyl carrier protein => 3 Oxodecanoyl acyl carrier protein + Acyl carrier Protein + CO2 in the cytosol. Octanoyl acyl carrier proteinmalonyl acyl carrier protein C acyltransferase decarboxylating, no gene assigned.
- 3 Oxodecanoyl acyl carrier protein + H+ + NADPH => 3R 3 Hydroxydecanoyl acyl carrier protein + NADP+ in the cytosol. 3R 3 Hydroxydecanoyl acyl carrier proteinNADP oxidoreductase, no gene assigned.
- 3R 3 Hydroxydecanoyl acyl carrier protein => Trans Dec 2 enoyl acyl carrier protein + H2O in the cytosol. 3R 3 Hydroxybutanoyl acyl carrier protein hydro lyase, no gene assigned.
- Trans Dec 2 enoyl acyl carrier protein + H+ + NADH => Decanoyl acyl carrier protein + NAD+ in the cytosol. Decanoyl acyl carrier proteinmalonyl CoA C acyltransferase, no gene assigned.
- Decanoyl acyl carrier protein + H+ + Malonyl acyl carrier protein => 3 Oxododecanoyl acyl carrier protein + Acyl carrier Protein + CO2 in the cytosol. Decanoyl acyl carrier proteinmalonyl acyl carrier protein C acyltransferase, no gene assigned.
- 3 Oxododecanoyl acyl carrier protein + H+ + NADPH => 3 Hydroxydodecanoyl acyl carrier protein + NADP+ in the cytosol. 3R 3 Hydroxydodecanoyl acyl carrier proteinNADP oxidoreductase, no gene assigned.
- 3 Hydroxydodecanoyl acyl carrier protein => Trans Dodec 2 enoyl acyl carrier protein + H2O in the cytosol. 3R 3 Hydroxybutanoyl acyl carrier protein hydro lyase, no gene assigned.
- Trans Dodec 2 enoyl acyl carrier protein + H+ + NADH => Dodecanoyl acyl carrier protein + NAD+ in the cytosol. Dodecanoyl acyl carrier protein malonyl CoA C acyltransferase, no gene assigned.
- Dodecanoyl acyl carrier protein + H+ + Malonyl acyl carrier protein => 3 Oxotetradecanoyl acyl carrier protein + Acyl carrier Protein + CO2 in the cytosol. Dodecanoyl acyl carrier proteinmalonyl acyl carrier protein C acyltransferase, no gene assigned.
- 3 Oxotetradecanoyl acyl carrier protein + H+ + NADPH => 3R 3 Hydroxytetradecanoyl acyl carrier protein + NADP+ in the cytosol. 3R 3 Hydroxytetradecanoyl acyl carrier proteinNADP oxidoreductase, no gene assigned.
- 3R 3 Hydroxytetradecanoyl acyl carrier protein => Trans Tetradec 2 enoyl acyl carrier protein + H2O in the cytosol. 3R 3 Hydroxypalmitoyl acyl carrier protein hydro lyase, no gene assigned.
- Trans Tetradec 2 enoyl acyl carrier protein + H+ + NADH => NAD+ + Tetradecanoyl acyl carrier protein in the cytosol. Tetradecanoyl acyl carrier proteinmalonyl CoA C acyltransferase, no gene assigned.
- H+ + Malonyl acyl carrier protein + Tetradecanoyl acyl carrier protein => 3 Oxohexadecanoyl acp + Acyl carrier Protein + CO2 in the cytosol. Tetradecanoyl acyl carrier proteinmalonyl acyl carrier protein C acyltransferase, no gene assigned.
- 3 Oxohexadecanoyl acp + H+ + NADPH => 3R 3 Hydroxypalmitoyl acyl carrier protein + NADP+ in the cytosol. 3R 3 Hydroxypalmitoyl acyl carrier proteinNADP oxidoreductase, no gene assigned.
- 3R 3 Hydroxypalmitoyl acyl carrier protein => Trans Hexadec 2 enoyl acyl carrier protein + H2O in the cytosol. 3R 3 Hydroxypalmitoyl acyl carrier protein hydro lyase, no gene assigned.
- Trans Hexadec 2 enoyl acyl carrier protein + H+ + NADH => Hexadecanoyl acyl carrier protein + NAD+ in the cytosol. Hexadecanoyl acyl carrier proteinmalonyl CoA C acyltransferase, no gene assigned.
- H2O + Hexadecanoyl acyl carrier protein => Acyl carrier Protein + H+ + Hexadecanoate (n-C16:0) in the cytosol. HDACPHL, no gene assigned.
- Acyl carrier Protein + Malonyl CoA => CoA + Malonyl acyl carrier protein in the cytosol. Malonyl CoAacyl carrier protein S malonyltransferase, no gene assigned.
- H+ + Hexadecanoyl acyl carrier protein + Malonyl acyl carrier protein => 3 Oxooctadecanoyl acp + Acyl carrier Protein + CO2 in the cytosol. Hexadecanoyl acyl carrier proteinmalonyl acyl carrier protein C acyltransferase, no gene assigned.
- 3 Oxooctadecanoyl acp + H+ + NADPH => 3R 3 Hydroxyoctadecanoyl acyl carrier protein + NADP+ in the cytosol. 3R 3 Hydroxyoctadecanoyl acyl carrier proteinNADP oxidoreductase, no gene assigned.
- 3R 3 Hydroxyoctadecanoyl acyl carrier protein => Trans Octadec 2 enoyl acyl carrier protein + H2O in the cytosol. 3R 3 Hydroxyoctadecanoyl acyl carrier protein hydro lyase, no gene assigned.
- Trans Octadec 2 enoyl acyl carrier protein + H+ + NADH => NAD+ + Octadecanoyl acyl carrier protein in the cytosol. Octadecanoyl acyl carrier proteinmalonyl CoA C acyltransferase, no gene assigned.
- H2O + Octadecanoyl acyl carrier protein => Acyl carrier Protein + H+ + Octadecanoate (n-C18:0) in the cytosol. ODACPHL, no gene assigned.
- Acyl carrier Protein + H+ + UDP-2,3-bis(3-hydroxytetradecanoyl)glucosamine <=> 3R 3 Hydroxytetradecanoyl acyl carrier protein + UDP-3-O-(3-hydroxytetradecanoyl)-D-glucosamine in the cytosol. UGSAT, no gene assigned.
- 3R 3 Hydroxytetradecanoyl acyl carrier protein + UDP-N-acetyl-D-glucosamine => Acyl carrier Protein + UDP-3-O-(3-hydroxytetradecanoyl)-N-acetylglucosamine in the cytosol. UACAT, no gene assigned.
- H2O + UDP-3-O-(3-hydroxytetradecanoyl)-N-acetylglucosamine => Acetate + UDP-3-O-(3-hydroxytetradecanoyl)-D-glucosamine in the cytosol. UDP-3-O-acetylglucosamine deacetylase (EC 3.5.1.108), no gene assigned.
- O Acetyl L homoserine + Hydrogen sulfide <=> Acetate + H+ + hcys-L in the cytosol. METACH, no gene assigned.
- S-Adenosyl-L-homocysteine + H2O <=> Adenosine + hcys-L in the cytosol. AHC, no gene assigned.
- Adenosine + ATP C10H12N5O13P3 => ADP C10H12N5O10P2 + AMP + H+ in the cytosol. Adenosine kinase (EC 2.7.1.20, 2.7.1.74), no gene assigned.
- hcys-L + ser-L => cysth-L + H2O in the cytosol. Cystathionine beta synthase (EC 4.2.1.22), no gene assigned.
- cysth-L + H2O => 2-Oxobutanoate + cys-L + H+ + Ammonia in the cytosol. CTL, no gene assigned.
- 2-Oxobutanoate + H+ + Pyruvate => (S)-2-Aceto-2-hydroxybutanoate + CO2 in the cytosol. 2-aceto-2-hydroxybutanoate synthase (EC 2.2.1.6), no gene assigned.
- (S)-2-Aceto-2-hydroxybutanoate + H+ + NADPH <=> (R)-2,3-Dihydroxy-3-methylpentanoate + NADP+ in the cytosol. Ketol-acid reductoisomerase (2-Acetolactate) (EC 1.1.1.86), no gene assigned.
- (R)-2,3-Dihydroxy-3-methylpentanoate => (S)-3-Methyl-2-oxopentanoate + H2O in the cytosol. Dihydroxy-acid dehydratase (2,3-dihydroxy-3-methylpentanoate) (EC 4.2.1.9), no gene assigned.
- 2-Oxoglutarate + ile-L <=> (S)-3-Methyl-2-oxopentanoate + glu-L in the cytosol. Isoleucine transaminase (EC 2.6.1.42), no gene assigned.
- (S)-3-Methyl-2-oxopentanoate + CoA + NAD+ => 2-Methylbutanoyl-CoA + CO2 + NADH in the cytosol. 2-oxoisovalerate dehydrogenase (acylating; 3-methyl-2-oxopentanoate) (EC 1.2.1, 1.2.1.25), no gene assigned.
- 2-Methylbutanoyl-CoA + 14 H+ + 5 Malonyl CoA + 10 NADPH => 5 CO2 + 6 CoA + Fatty acid (Anteiso-C15:0) + 4 H2O + 10 NADP+ in the cytosol. B-ketoacyl synthetase (Anteiso-C15:0) (EC 2.3.1.41), no gene assigned.
- 0.0222841 Meso-2,6-Diaminoheptanedioate + 0.0177014 3-Phospho-D-glycerate + 0.021846 2-Oxoglutarate + 0.0222841 ala-D + 0.372353 ala-L + 0.201577 arg-L + 0.164274 asn-L + 0.164274 asp-L + 18.2188 ATP C10H12N5O13P3 + 0.000940527 Calcium + 0.0401292 CTP C9H12N3O14P3 + 0.0624098 cys-L + 0.020714 DATP C10H12N5O12P3 + 0.0207147 DCTP C9H12N3O13P3 + 0.0207147 DGTP C10H12N5O13P3 + 0.0207147 DTTP C10H13N2O14P3 + 0.001307 Fatty acid (Iso-C14:0) + 0.0623911 Fatty acid (Iso-C15:0) + 0.00273332 Fatty acid (Anteiso-C15:0) + 0.011171 Fatty acid (Iso-C17:1) + 0.191964 Glyceraldehyde 3-phosphate + 0.0265521 D-Glucose 6-phosphate + 0.179339 gln-L + 0.0222841 glu-D + 0.179339 glu-L + 0.4175 Glycine + 0.925926 Glycogen C6H10O5 + 0.0646526 GTP C10H12N5O14P3 + 13.0739 H2O + 0.225998 Hexadecanoate (n-C16:0) + 0.276897 Hexadecenoate (n-C16:1) + 0.0645619 his-L + 0.19799 ile-L + 0.221964 Potassium + 0.307028 leu-L + 0.233858 lys-L + 0.104734 met-L + 0.0319779 Magnesium + 0.0213912 myrt + 0.0177014 NAD+ + 0.0566873 NADPH + 0.0613934 Ammonium + 0.0038623 Octadecanoate (n-C18:0) + 0.0231144 Octadecenoate (n-C18:1) + 0.0177014 Phosphoenolpyruvate + 0.126254 phe-L + 0.283818 Diphosphate + 0.150644 pro-L + 0.0177014 Alpha-D-Ribose 5-phosphate + 0.471859 ser-L + 0.172882 thr-L + 0.0387371 trp-L + 0.0939734 tyr-L + 0.0340851 UDP-N-acetyl-D-glucosamine + 0.0222841 UDP-N-acetylmuramate + 0.0118009 UDPglucose + 0.043314 UTP C9H11N2O15P3 + 0.288377 val-L => 18.1663 ADP C10H12N5O10P2 + 18.2052 H+ + 0.0177014 NADH + 0.056687 NADP+ + 18.2144 Phosphate in the cytosol. agg_GS13m, no gene assigned.
- Acetyl-CoA + glu-L => N-Acetyl-L-glutamate + CoA + H+ in the cytosol. N-acetylglutamate synthase (EC 2.3.1.1), no gene assigned.
- N-Acetyl-L-glutamate + ATP C10H12N5O13P3 => N-Acetyl-L-glutamyl 5-phosphate + ADP C10H12N5O10P2 in the cytosol. Acetylglutamate kinase (EC 2.7.2.8), no gene assigned.
- N-Acetyl-L-glutamate 5-semialdehyde + NADP+ + Phosphate <=> N-Acetyl-L-glutamyl 5-phosphate + H+ + NADPH in the cytosol. N-acetyl-g-glutamyl-phosphate reductase (EC 1.2.1.38), no gene assigned.
- N2-Acetyl-L-ornithine + glu-L <=> N-Acetyl-L-glutamate + orn-L in the cytosol. Ornithine transacetylase (EC 2.3.1.35), no gene assigned.
- Carbamoyl phosphate + orn-L <=> citr-L + H+ + Phosphate in the cytosol. Ornithine carbamoyltransferase (EC 2.1.3.3), no gene assigned.
- asp-L + ATP C10H12N5O13P3 + citr-L => AMP + N(omega)-(L-Arginino)succinate + H+ + Diphosphate in the cytosol. Argininosuccinate synthase (EC 6.3.4.5), no gene assigned.
- N(omega)-(L-Arginino)succinate <=> arg-L + Fumarate in the cytosol. Argininosuccinate lyase (EC 4.3.2.1), no gene assigned.
- arg-L + H+ => Agmatine + CO2 in the cytosol. Arginine decarboxylase (EC 4.1.1.19), no gene assigned.
- Menaquinone 7 + Succinate <=> Fumarate + Menaquinol 7 in the cytosol. FRD5 (EC 1.3.99.1), no gene assigned.
- Fumarate + H2O <=> mal-L in the cytosol. Fumarase (EC 4.2.1.2), no gene assigned.
- H+ [extracellular space] + mal-L [extracellular space] <=> H+ [cytosol] + mal-L [cytosol]. MALt6, no gene assigned.
- mal-L + NAD+ <=> H+ + NADH + Oxaloacetate in the cytosol. Malate dehydrogenase (EC 1.1.1.299, 1.1.1.37), no gene assigned.
- 2-Oxoglutarate + asp-L <=> glu-L + Oxaloacetate in the cytosol. ASPTA1, no gene assigned.
- N2-Acetyl-L-ornithine + 2-Oxoglutarate <=> N-Acetyl-L-glutamate 5-semialdehyde + glu-L in the cytosol. Acetylornithine transaminase (EC 2.6.1.11), no gene assigned.
- 2-Oxoglutarate + ala-L <=> glu-L + Pyruvate in the cytosol. L-alanine transaminase (EC 2.6.1.2), no gene assigned.
- ATP C10H12N5O13P3 + Dihydropteroate + glu-L => ADP C10H12N5O10P2 + 7,8-Dihydrofolate + H+ + Phosphate in the cytosol. Dihydrofolate synthase (EC 6.3.2.12, 6.3.2.17), no gene assigned.
- 7,8-Dihydrofolate + NADP+ <=> Folate + NADPH in the cytosol. DHFOR2, no gene assigned.
- Folate + H+ + 2 NADPH <=> 2 NADP+ + 5,6,7,8-Tetrahydrofolate in the cytosol. DHFOR3, no gene assigned.
- 10-Formyltetrahydrofolate + 5-Amino-1-(5-Phospho-D-ribosyl)imidazole-4-carboxamide <=> 5-Formamido-1-(5-phospho-D-ribosyl)imidazole-4-carboxamide + 5,6,7,8-Tetrahydrofolate in the cytosol. Phosphoribosylaminoimidazolecarboxamide formyltransferase (EC 2.1.2.3), no gene assigned.
- H2O + IMP <=> 5-Formamido-1-(5-phospho-D-ribosyl)imidazole-4-carboxamide in the cytosol. IMP cyclohydrolase (EC 2.1.2.3, 3.5.4.10), no gene assigned.
- 7,8-Dihydrofolate + H+ + NADPH <=> NADP+ + 5,6,7,8-Tetrahydrofolate in the cytosol. Dihydrofolate reductase (EC 1.5.1.3), no gene assigned.
- 10-Formyltetrahydrofolate + N1-(5-Phospho-D-ribosyl)glycinamide <=> N2-Formyl-N1-(5-phospho-D-ribosyl)glycinamide + H+ + 5,6,7,8-Tetrahydrofolate in the cytosol. Phosphoribosylglycinamide formyltransferase (EC 2.1.2.2), no gene assigned.
- ATP C10H12N5O13P3 + N2-Formyl-N1-(5-phospho-D-ribosyl)glycinamide + gln-L + H2O => ADP C10H12N5O10P2 + 2-(Formamido)-N1-(5-phospho-D-ribosyl)acetamidine + glu-L + 2 H+ + Phosphate in the cytosol. Phosphoribosylformylglycinamidine synthase (EC 6.3.5.3), no gene assigned.
- ATP C10H12N5O13P3 + 2-(Formamido)-N1-(5-phospho-D-ribosyl)acetamidine => ADP C10H12N5O10P2 + 5-amino-1-(5-phospho-D-ribosyl)imidazole + H+ + Phosphate in the cytosol. Phosphoribosylaminoimidazole synthase (EC 6.3.3.1), no gene assigned.
- 5-amino-1-(5-phospho-D-ribosyl)imidazole + H2O => 4-Amino-5-hydroxymethyl-2-methylpyrimidine + Glycolaldehyde + 0.5 O2 + Phosphate in the cytosol. 4 amino 5 hydroxymethyl 2 methylpyrimidine synthetase, no gene assigned.
- 4-Amino-5-hydroxymethyl-2-methylpyrimidine + ATP C10H12N5O13P3 => 4-Amino-2-methyl-5-phosphomethylpyrimidine + ADP C10H12N5O10P2 + H+ in the cytosol. Hydroxymethylpyrimidine kinase (ATP) (EC 2.7.1.49), no gene assigned.
- 4-Amino-2-methyl-5-phosphomethylpyrimidine + ATP C10H12N5O13P3 => 2-Methyl-4-amino-5-hydroxymethylpyrimidine diphosphate + ADP C10H12N5O10P2 in the cytosol. Phosphomethylpyrimidine kinase (EC 2.7.4.7), no gene assigned.
- 2-Methyl-4-amino-5-hydroxymethylpyrimidine diphosphate + 4-Methyl-5-(2-phosphoethyl)-thiazole + H+ => Diphosphate + Thiamin monophosphate in the cytosol. Thiamine-phosphate diphosphorylase (EC 2.5.1.3), no gene assigned.
- ATP C10H12N5O13P3 + Thiamin monophosphate => ADP C10H12N5O10P2 + Thiamine diphosphate in the cytosol. Thiamine-phosphate kinase (EC 2.7.4.16), no gene assigned.
- 2-Oxoglutarate + 2 H+ + Thiamine diphosphate => CO2 + Succinate semialdehyde-thiamin diphosphate anion in the cytosol. 2-oxoglutarate decarboxylase (EC 4.1.1.71), no gene assigned.
- Isochorismate + Succinate semialdehyde-thiamin diphosphate anion => 2-Succinyl-6-hydroxy-2,4-cyclohexadiene-1-carboxylate + H+ + Pyruvate + Thiamine diphosphate in the cytosol. 2-succinyl-6-hydroxy-2,4-cyclohexadiene 1-carboxylate synthase, no gene assigned.
- 2-Succinyl-6-hydroxy-2,4-cyclohexadiene-1-carboxylate => H2O + O-Succinylbenzoate in the cytosol. O-succinylbenzoate-CoA synthase (EC 4.2.1.113), no gene assigned.
- ATP C10H12N5O13P3 + CoA + O-Succinylbenzoate => AMP + Diphosphate + O-Succinylbenzoyl-CoA in the cytosol. O-succinylbenzoate-CoA ligase (EC 6.2.1.26), no gene assigned.
- O-Succinylbenzoyl-CoA => CoA + 1,4-Dihydroxy-2-naphthoate in the cytosol. Naphthoate synthase (EC 4.1.3.36), no gene assigned.
- 1,4-Dihydroxy-2-naphthoate + NAD+ + All-trans-Octaprenyl diphosphate => 2-Demethylmenaquinone 8 + CO2 + NADH + Diphosphate in the cytosol. 1,4-dihydroxy-2-naphthoate octaprenyltransferase, no gene assigned.
- 2-Demethylmenaquinone 8 + S-Adenosyl-L-methionine => S-Adenosyl-L-homocysteine + H+ + Menaquinone 8 in the cytosol. S-adenosylmethione:2-demethylmenaquinone methyltransferase, no gene assigned.
- S-Adenosyl-L-homocysteine + H2O => Adenine + S-Ribosyl-L-homocysteine in the cytosol. S-adenosylhomocysteine nucleosidase (EC 3.2.2.9), no gene assigned.
- Adenine + 5-Phospho-alpha-D-ribose 1-diphosphate => AMP + Diphosphate in the cytosol. Adenine phosphoribosyltransferase (EC 2.4.2.7, 2.4.2.8), no gene assigned.
- H+ + 2 Pyruvate => (S)-2-Acetolactate + CO2 in the cytosol. Acetolactate synthase (EC 2.2.1.6), no gene assigned.
- (R)-2,3-Dihydroxy-3-methylbutanoate + NADP+ <=> (S)-2-Acetolactate + H+ + NADPH in the cytosol. Ketol-acid reductoisomerase (2,3-dihydroxy-3-methylbutanoate) (EC 1.1.1.383, 1.1.1.86), no gene assigned.
- L-Aspartate 4-semialdehyde + Pyruvate => 2,3-Dihydrodipicolinate + 2 H2O + H+ in the cytosol. Dihydrodipicolinate synthase, no gene assigned.
- 2,3-Dihydrodipicolinate + H+ + NADPH => NADP+ + 2,3,4,5-Tetrahydrodipicolinate in the cytosol. Dihydrodipicolinate reductase (NADPH) (EC 1.3.1.26), no gene assigned.
- Acetyl-CoA + H2O + 2,3,4,5-Tetrahydrodipicolinate <=> N Acetyl L 2 amino 6 oxopimelate C9H11NO6 + CoA in the cytosol. APAT, no gene assigned.
- H2O + Succinyl-CoA + 2,3,4,5-Tetrahydrodipicolinate => CoA + N-Succinyl-2-L-amino-6-oxoheptanedioate in the cytosol. Tetrahydrodipicolinate succinylase (EC 2.3.1.117), no gene assigned.
- 2-Oxoglutarate + N-Succinyl-LL-2,6-diaminoheptanedioate <=> glu-L + N-Succinyl-2-L-amino-6-oxoheptanedioate in the cytosol. Succinyldiaminopimelate transaminase (EC 2.6.1.17), no gene assigned.
- ATP C10H12N5O13P3 + glu-L + Ammonium => ADP C10H12N5O10P2 + gln-L + H+ + Phosphate in the cytosol. Glutamine synthetase (EC 6.3.1.2), no gene assigned.
- Adenosyl cobyrinate diamide + 4 ATP C10H12N5O13P3 + 4 gln-L + 4 H2O => Adenosyl-cobyric acid + 4 ADP C10H12N5O10P2 + 4 glu-L + 4 H+ + 4 Phosphate in the cytosol. ADCOBHEXS, no gene assigned.
- 1ap2ol + Adenosyl-cobyric acid => adcoba + H2O in the cytosol. ADCOBAS, no gene assigned.
- adcoba + ATP C10H12N5O13P3 => adcobap + ADP C10H12N5O10P2 + H+ in the cytosol. ADCOBAK, no gene assigned.
- adcobap + GTP C10H12N5O14P3 + H+ => adgcoba + Diphosphate in the cytosol. Adenosyl cobinamide phosphate guanyltransferase (EC 2.7.7.62), no gene assigned.
- adgcoba + 0.5 H+ + 0.5 NAD+ + N1-(alpha-D-ribosyl)-5,6-dimethylbenzimidazole => cobamcoa + GMP + 0.5 NADH in the cytosol. Adenosylcobalamin 5'-phosphate synthase (EC 2.7.8.26), no gene assigned.
- cobamcoa + Phosphate + Diphosphate <=> ATP C10H12N5O13P3 + Cob(I)alamin + 0.5 Hydrogen peroxide + H+ in the cytosol. COBAT, no gene assigned.
- ATP C10H12N5O13P3 + GMP <=> ADP C10H12N5O10P2 + GDP C10H12N5O11P2 in the cytosol. Guanylate kinase (GMP:ATP) (EC 2.7.4.8), no gene assigned.
- ATP C10H12N5O13P3 + glu-L => ADP C10H12N5O10P2 + L-Glutamate 5-phosphate in the cytosol. Glutamate 5-kinase (EC 2.7.2.11), no gene assigned.
- L-Glutamate 5-phosphate + H+ + NADPH => L-Glutamate 5-semialdehyde + NADP+ + Phosphate in the cytosol. Glutamate-5-semialdehyde dehydrogenase (EC 1.2.1.41), no gene assigned.
- L-Glutamate 5-semialdehyde <=> 1-Pyrroline-5-carboxylate + H2O + H+ in the cytosol. L-glutamate 5-semialdehyde dehydratase (spontaneous), no gene assigned.
- 1-Pyrroline-5-carboxylate + 2 H2O + NAD+ => glu-L + H+ + NADH in the cytosol. 1-pyrroline-5-carboxylate dehydrogenase (EC 1.2.1.88, 1.5.1.12), no gene assigned.
- glu-D <=> glu-L in the cytosol. Glutamate racemase (EC 5.1.1.3), no gene assigned.
- 2-Oxoglutarate + fdxr-4:2_c + gln-L + 2 H+ <=> fdxo-4:2_c + 2 glu-L in the cytosol. Glutamate synthase (Ferredoxin), no gene assigned.
- CO + fdxo-4:2_c + H2O => CO2 + fdxr-4:2_c + 2 H+ in the cytosol. CODH, no gene assigned.
- fdxr-4:2_c + H+ + NADP+ => fdxo-4:2_c + NADPH in the cytosol. FNOR, no gene assigned.
- 2 S-Adenosyl-L-methionine + Coproporphyrinogen III + 2 fdxo-4:2_c + 2 NADPH => 2 CO2 + 2 dad-5 + 2 fdxr-4:2_c + 2 H+ + 2 met-L + 2 NADP+ + Protoporphyrinogen IX in the cytosol. CPPPGOAN, no gene assigned.
- 8 ATP C10H12N5O13P3 + 4 fdxr-4:2_c + 8 H2O + 2 H+ + Nitrogen => 8 ADP C10H12N5O10P2 + 4 fdxo-4:2_c + Hydrogen + 2 Ammonium + 8 Phosphate in the cytosol. NIT2, no gene assigned.
- 2-Oxoglutarate + CoA + fdxo-4:2_c => CO2 + fdxr-4:2_c + H+ + Succinyl-CoA in the cytosol. OOR, no gene assigned.
- CoA + fdxo-4:2_c + Pyruvate <=> Acetyl-CoA + CO2 + fdxr-4:2_c + H+ in the cytosol. Pyruvate synthase, no gene assigned.
- Acetyl-CoA + ATP C10H12N5O13P3 + Bicarbonate => ADP C10H12N5O10P2 + H+ + Malonyl CoA + Phosphate in the cytosol. Acetyl-CoA carboxylase (EC 6.4.1.2), no gene assigned.
- 14 H+ + Isobutyryl-CoA + 5 Malonyl CoA + 10 NADPH => 5 CO2 + 6 CoA + Fatty acid (Iso-C14:0) + 4 H2O + 10 NADP+ in the cytosol. B-ketoacyl synthetase (Iso-C14:0) (EC 2.3.1.41), no gene assigned.
- Acetyl-CoA + 22 H+ + 8 Malonyl CoA + 15 NADPH => 8 CO2 + 9 CoA + 7 H2O + 15 NADP+ + Octadecenoate (n-C18:1) in the cytosol. B-ketoacyl synthetase (n-C18:1), no gene assigned.
- 14 H+ + Isovaleryl-CoA + 5 Malonyl CoA + 10 NADPH => 5 CO2 + 6 CoA + Fatty acid (Iso-C15:0) + 4 H2O + 10 NADP+ in the cytosol. B-ketoacyl synthetase (Iso-C15:0) (EC 2.3.1.41), no gene assigned.
- Acetyl-CoA + 19 H+ + 7 Malonyl CoA + 13 NADPH => 7 CO2 + 8 CoA + 6 H2O + Hexadecenoate (n-C16:1) + 13 NADP+ in the cytosol. B-ketoacyl synthetase (n-C16:1), no gene assigned.
- 16 H+ + Isovaleryl-CoA + 6 Malonyl CoA + 11 NADPH => 6 CO2 + 7 CoA + Fatty acid (Iso-C17:1) + 5 H2O + 11 NADP+ in the cytosol. B-ketoacyl synthetase (Iso-C17:1) (EC 2.3.1.41), no gene assigned.
- Acetyl-CoA + H2O + Oxaloacetate => Citrate + CoA + H+ in the cytosol. Citrate synthase (EC 2.3.3.1, 2.3.3.16, 2.3.3.3), no gene assigned.
- Citrate <=> Isocitrate in the cytosol. Aconitate hydratase (EC 4.2.1.3), no gene assigned.
- Isocitrate + NADP+ <=> 2-Oxoglutarate + CO2 + NADPH in the cytosol. ICDHy, no gene assigned.
- 2-Oxoglutarate + CoA + NAD+ => CO2 + NADH + Succinyl-CoA in the cytosol. AKGD, no gene assigned.
- 2-Oxoglutarate + H+ + NADH + Ammonium => glu-L + H2O + NAD+ in the cytosol. GLUDx, no gene assigned.
- ATP C10H12N5O13P3 + glu-L + TRNA (Glu) => AMP + L-Glutamyl-tRNA(Glu) + H+ + Diphosphate in the cytosol. Glutamyl-tRNA synthetase (EC 6.1.1, 6.1.1.17, 6.1.1.24), no gene assigned.
- L-Glutamyl-tRNA(Glu) + 2 H+ + NADPH => L-Glutamate 1-semialdehyde + NADP+ + TRNA (Glu) in the cytosol. Glutamyl-tRNA reductase (EC 1.2.1.70), no gene assigned.
- L-Glutamate 1-semialdehyde <=> 5-Amino-4-oxopentanoate in the cytosol. Glutamate-1-semialdehyde aminotransferase (EC 5.4.3.8), no gene assigned.
- 2 5-Amino-4-oxopentanoate => 2 H2O + H+ + Porphobilinogen in the cytosol. Porphobilinogen synthase (EC 4.2.1.24), no gene assigned.
- H2O + 4 Porphobilinogen => Hydroxymethylbilane + 4 Ammonium in the cytosol. Hydroxymethylbilane synthase (EC 2.5.1.61, 4.3.1.8), no gene assigned.
- Hydroxymethylbilane => H2O + Uroporphyrinogen III in the cytosol. Uroporphyrinogen-III synthase (EC 4.2.1.75), no gene assigned.
- 2 S-Adenosyl-L-methionine + Uroporphyrinogen III => 2 S-Adenosyl-L-homocysteine + H+ + Dihydrosirohydrochlorin C42H40N4O16 in the cytosol. Uroporphyrinogen methyltransferase (EC 2.1.1.107), no gene assigned.
- S-Adenosyl-L-methionine + Dihydrosirohydrochlorin C42H40N4O16 => S-Adenosyl-L-homocysteine + H+ + Precorrin 3 A in the cytosol. Precorrin-2 C20-methyltransferase (EC 2.1.1.130), no gene assigned.
- H+ + 0.5 O2 + Precorrin 3 A => Precorrin 3B in the cytosol. PC3BS, no gene assigned.
- S-Adenosyl-L-methionine + Precorrin 3B => S-Adenosyl-L-homocysteine + 3 H+ + Precorrin 4 in the cytosol. Precorrin-3B C17-methyltransferase (EC 2.1.1.131), no gene assigned.
- S-Adenosyl-L-methionine + Precorrin 4 => S-Adenosyl-L-homocysteine + H+ + Precorrin 5 in the cytosol. Precorrin-4 C11-methyltransferase (EC 2.1.1.133), no gene assigned.
- S-Adenosyl-L-methionine + H2O + Precorrin 5 => Acetate + S-Adenosyl-L-homocysteine + H+ + Precorrin 6A in the cytosol. PRE6AS, no gene assigned.
- H+ + NADPH + Precorrin 6A => NADP+ + Precorrin 6B in the cytosol. Precorrin-6A reductase (EC 1.3.1.54), no gene assigned.
- 2 S-Adenosyl-L-methionine + Precorrin 6B => 2 S-Adenosyl-L-homocysteine + CO2 + 2 H+ + Precorrin 8 in the cytosol. Precorrin-6Y C5,15-methyltransferase (decarboxylating) (EC 2.1.1.132), no gene assigned.
- H+ + Precorrin 8 => Hydrogenobyrinate in the cytosol. Precorrin-8X methylmutase (EC 5.4.99.61), no gene assigned.
- 2 ATP C10H12N5O13P3 + 2 gln-L + H2O + Hydrogenobyrinate => 2 ADP C10H12N5O10P2 + 2 glu-L + H+ + Hydrogenobyrinate a,c diamide + Diphosphate in the cytosol. HGBAMS, no gene assigned.
- glu-L + 3-(Imidazol-4-yl)-2-oxopropyl phosphate => 2-Oxoglutarate + H+ + L-Histidinol phosphate in the cytosol. Histidinol-phosphate transaminase (EC 2.6.1.9), no gene assigned.
- 2-Oxoglutarate + H+ + NADPH + Ammonium => glu-L + H2O + NADP+ in the cytosol. Glutamate dehydrogenase (NADP) (EC 1.4.1.13, 1.4.1.3, 1.4.1.4), no gene assigned.
- 2-Oxoglutarate + leu-L <=> 4-Methyl-2-oxopentanoate + glu-L in the cytosol. Leucine transaminase (EC 2.6.1.42, 2.6.1.6, 2.6.1.67), no gene assigned.
- 4-Methyl-2-oxopentanoate + CoA + NAD+ <=> CO2 + Isovaleryl-CoA + NADH in the cytosol. OIVD1, no gene assigned.
- 2-Oxoglutarate + phe-L <=> glu-L + Phenylpyruvate in the cytosol. Phenylalanine transaminase (EC 2.6.1.1, 2.6.1.5, 2.6.1.57), no gene assigned.
- 3-Phosphohydroxypyruvate + glu-L => 2-Oxoglutarate + pser-L in the cytosol. Phosphoserine transaminase (EC 2.6.1.52), no gene assigned.
- 2-Oxoglutarate + gln-L + H+ + NADPH => 2 glu-L + NADP+ in the cytosol. Glutamate synthase (NADPH) (EC 1.4.1.13), no gene assigned.
- 2-Oxoglutarate + tyr-L <=> 3-(4-Hydroxyphenyl)pyruvate + glu-L in the cytosol. Tyrosine transaminase (EC 2.6.1.1, 2.6.1.5, 2.6.1.57), no gene assigned.
- 2-Oxoglutarate + val-L <=> 3-Methyl-2-oxobutanoate + glu-L in the cytosol. Valine transaminase (EC 2.6.1.42, 2.6.1.6), no gene assigned.
- 3-Methyl-2-oxobutanoate + Acetyl-CoA + H2O => 3-Carboxy-3-hydroxy-4-methylpentanoate + CoA + H+ in the cytosol. 2-isopropylmalate synthase (EC 2.3.3.13), no gene assigned.
- 2-Isopropylmaleate + H2O <=> 3-Carboxy-3-hydroxy-4-methylpentanoate in the cytosol. 2-isopropylmalate hydratase (EC 4.2.1.33), no gene assigned.
- 3-Methyl-2-oxobutanoate + H2O + 5,10-Methylenetetrahydrofolate => 2-Dehydropantoate + 5,6,7,8-Tetrahydrofolate in the cytosol. 3-methyl-2-oxobutanoate hydroxymethyltransferase (EC 2.1.2.11), no gene assigned.
- 2-Dehydropantoate + H+ + NADPH => NADP+ + (R)-Pantoate in the cytosol. 2-dehydropantoate 2-reductase (EC 1.1.1.169), no gene assigned.
- ala-B + ATP C10H12N5O13P3 + (R)-Pantoate => AMP + H+ + (R)-Pantothenate + Diphosphate in the cytosol. Pantothenate synthase (EC 6.3.2.1), no gene assigned.
- ATP C10H12N5O13P3 + (R)-Pantothenate => D-4'-Phosphopantothenate + ADP C10H12N5O10P2 + H+ in the cytosol. Pantothenate kinase (EC 2.7.1.33), no gene assigned.
- D-4'-Phosphopantothenate + CTP C9H12N3O14P3 + cys-L => N-((R)-4-Phosphopantothenoyl)-L-cysteine + CDP C9H12N3O11P2 + H+ + Phosphate in the cytosol. Phosphopantothenate-cysteine ligase (EC 6.3.2.5), no gene assigned.
- N-((R)-4-Phosphopantothenoyl)-L-cysteine + H+ => CO2 + Pantetheine 4'-phosphate in the cytosol. Phosphopantothenoylcysteine decarboxylase (EC 4.1.1.36), no gene assigned.

Subsystem: [array([], dtype='<U1')]